A KEGG organism pathway
Organism: Planococcus sp. MB-3u-03 (Prokaryotes > Bacteria > Bacilli > Planococcus)
Genes are placed on KEGG's reference pathway by orthology. The organism may not use every step.

## Reaction sequence 1 (genes listed for only part of it)
1) Cob(II)yrinate a,c diamide => Adenosyl cobyrinate a,c diamide. 2 ATP + 2 Cob(II)yrinate a,c diamide + [Reduced NADPH---hemoprotein reductase] <=> 2 Triphosphate + 2 Adenosyl cobyrinate a,c diamide + [Oxidized NADPH---hemoprotein reductase] (R12184, EC 2.5.1.17). Catalysed by cob(I)alamin adenosyltransferase: CW734_14415, CW734_06415, CW734_05370.
2) Adenosyl cobyrinate a,c diamide => Adenosyl cobyrinate hexaamide. Adenosyl cobyrinate a,c diamide + 4 L-Glutamine + 4 ATP + 4 H2O <=> Adenosyl cobyrinate hexaamide + 4 L-Glutamate + 4 Orthophosphate + 4 ADP (R05225, EC 6.3.5.10). Catalysed by adenosylcobyric acid synthase: CW734_17005.
3) Adenosyl cobyrinate hexaamide => Adenosyl cobinamide. ATP + Adenosyl cobyrinate hexaamide + (R)-1-Aminopropan-2-ol <=> ADP + Orthophosphate + Adenosyl cobinamide (R07302, EC 6.3.1.10). Catalysed by adenosylcobinamide-phosphate synthase: cobD (CW734_14445).
4) Adenosyl cobinamide => Adenosyl cobinamide phosphate. Adenosyl cobinamide + ATP <=> Adenosyl cobinamide phosphate + ADP (R05221, EC 2.7.1.156). Catalysed by adenosylcobinamide kinase / adenosylcobinamide-phosphate guanylyltransferase: CW734_14435, CW734_14420. Alternatively: Adenosyl cobinamide + GTP <=> Adenosyl cobinamide phosphate + GDP (R06558, EC 2.7.1.156). Catalysed by adenosylcobinamide kinase / adenosylcobinamide-phosphate guanylyltransferase: CW734_14435, CW734_14420.
* Alternative to steps 3-4: Adenosyl cobyrinate hexaamide => Adenosyl cobinamide phosphate. Adenosyl cobyrinate hexaamide + D-1-Aminopropan-2-ol O-phosphate + ATP <=> Adenosyl cobinamide phosphate + ADP + Orthophosphate (R06529, EC 6.3.1.10). Catalysed by adenosylcobinamide-phosphate synthase: cobD.
5) Adenosyl cobinamide phosphate => Adenosine-GDP-cobinamide. Adenosyl cobinamide phosphate + GTP <=> Adenosine-GDP-cobinamide + Diphosphate (R05222, EC 2.7.7.62). Catalysed by adenosylcobinamide kinase / adenosylcobinamide-phosphate guanylyltransferase: CW734_14435, CW734_14420.
6) New starting compound: Dimethylbenzimidazole => N1-(5-Phospho-alpha-D-ribosyl)-5,6-dimethylbenzimidazole. Reaction R04148. No gene is listed for this step.
7) N1-(5-Phospho-alpha-D-ribosyl)-5,6-dimethylbenzimidazole => alpha-Ribazole. N1-(5-Phospho-alpha-D-ribosyl)-5,6-dimethylbenzimidazole + H2O <=> alpha-Ribazole + Orthophosphate (R04594, EC 3.1.3.73). Catalysed by alpha-ribazole phosphatase: CW734_14425.
8) Adenosine-GDP-cobinamide + alpha-Ribazole => Cobamide coenzyme. Cobamide coenzyme + GMP <=> Adenosine-GDP-cobinamide + alpha-Ribazole (R05223, EC 2.7.8.26). Catalysed by adenosylcobinamide-GDP ribazoletransferase: cobS (CW734_14430).

## Reaction sequence 2 (genes listed for only part of it)
1) L-Glutamate => L-Glutamyl-tRNA(Glu). Reaction R05578. No gene is listed for this step.
2) L-Glutamyl-tRNA(Glu) => (S)-4-Amino-5-oxopentanoate. L-Glutamyl-tRNA(Glu) + NADPH + H+ <=> (S)-4-Amino-5-oxopentanoate + tRNA(Glu) + NADP+ (R04109, EC 1.2.1.70). Catalysed by glutamyl-tRNA reductase: CW734_08390.
3) (S)-4-Amino-5-oxopentanoate => 5-Aminolevulinate. Reaction R02272. No gene is listed for this step.
4) 5-Aminolevulinate => Porphobilinogen. 2 5-Aminolevulinate <=> Porphobilinogen + 2 H2O (R00036, EC 4.2.1.24). Catalysed by porphobilinogen synthase: CW734_08410.
5) Porphobilinogen => Hydroxymethylbilane. Reaction R00084. No gene is listed for this step.
6) Hydroxymethylbilane => Uroporphyrinogen III. Hydroxymethylbilane <=> Uroporphyrinogen III + H2O (R03165, EC 4.2.1.75). Catalysed by uroporphyrinogen-III synthase: CW734_08405.
7) Uroporphyrinogen III => Coproporphyrinogen III. Uroporphyrinogen III <=> Coproporphyrinogen III + 4 CO2 (R03197, EC 4.1.1.37). Catalysed by uroporphyrinogen decarboxylase: CW734_06800.
8) Coproporphyrinogen III => Protoporphyrinogen IX. Coproporphyrinogen III + 2 S-Adenosyl-L-methionine <=> Protoporphyrinogen IX + 2 CO2 + 2 L-Methionine + 2 5'-Deoxyadenosine (R06895, EC 1.3.98.3). Catalysed by oxygen-independent coproporphyrinogen III oxidase: CW734_08855.
9) Protoporphyrinogen IX => Protoporphyrin. Protoporphyrinogen IX + 3 Oxygen <=> Protoporphyrin + 3 Hydrogen peroxide (R03222, EC 1.3.3.4). Catalysed by protoporphyrinogen/coproporphyrinogen III oxidase: CW734_02655.
10) Protoporphyrin => Heme. Protoporphyrin + Fe2+ <=> Heme + 2 H+ (R00310, EC 4.98.1.1). Catalysed by protoporphyrin/coproporphyrin ferrochelatase: hemH (CW734_06805).

## Reaction sequence 3 (genes listed for only part of it)
1) L-Glutamyl-tRNA(Glu) => (S)-4-Amino-5-oxopentanoate. Reaction R04109 (CW734_08390), as in step 2 of reaction sequence 2.
2) (S)-4-Amino-5-oxopentanoate => 5-Aminolevulinate. Reaction R02272. No gene is listed for this step.
3) 5-Aminolevulinate => Porphobilinogen. Reaction R00036 (CW734_08410), as in step 4 of reaction sequence 2.
4) Porphobilinogen => Hydroxymethylbilane. Reaction R00084. No gene is listed for this step.
5) Hydroxymethylbilane => Uroporphyrinogen III. Reaction R03165 (CW734_08405), as in step 6 of reaction sequence 2.
6) Uroporphyrinogen III => Coproporphyrinogen III. Reaction R03197 (CW734_06800), as in step 7 of reaction sequence 2.
7) Coproporphyrinogen III => Coproporphyrin III. Coproporphyrinogen III + 3 Oxygen <=> Coproporphyrin III + 3 Hydrogen peroxide (R04178, EC 1.3.3.15). Catalysed by protoporphyrinogen/coproporphyrinogen III oxidase: CW734_02655.
8) Coproporphyrin III => Fe-coproporphyrin III. Fe-coproporphyrin III + 2 H+ <=> Coproporphyrin III + Fe2+ (R11329, EC 4.99.1.9). Catalysed by protoporphyrin/coproporphyrin ferrochelatase: hemH.
9) Fe-coproporphyrin III => Heme. Fe-coproporphyrin III + 2 Hydrogen peroxide <=> Heme + 2 CO2 + 4 H2O (R11522, EC 1.3.98.5). Catalysed by hydrogen peroxide-dependent heme synthase: CW734_14515.

## Further reactions
* Cob(I)yrinate a,c diamide => Adenosyl cobyrinate a,c diamide. Cob(I)yrinate a,c diamide + ATP <=> Adenosyl cobyrinate a,c diamide + Triphosphate (R05220, EC 2.5.1.17). Catalysed by cob(I)alamin adenosyltransferase: CW734_14415, CW734_06415, CW734_05370.
* Uroporphyrinogen I => Coproporphyrinogen I. Uroporphyrinogen I <=> Coproporphyrinogen I + 4 CO2 (R04972, EC 4.1.1.37). Catalysed by uroporphyrinogen decarboxylase: CW734_06800.
* Heme => Heme O. Heme + H2O + trans,trans-Farnesyl diphosphate <=> Heme O + Diphosphate (R07411, EC 2.5.1.141). Catalysed by heme o synthase: CW734_17035, CW734_11795.
* Heme O => Heme A. Heme O + H2O + 2 Acceptor <=> Heme A + 2 Reduced acceptor (R07412, EC 1.17.99.9). Catalysed by heme a synthase: CW734_11800.
* Heme => 5-Oxo-delta-bilirubin + Fe2+. Heme + 5 Reduced acceptor + 4 Oxygen <=> 5-Oxo-delta-bilirubin + Fe2+ + Formaldehyde + 5 Acceptor + 4 H2O (R10468, EC 1.14.99.48). Catalysed by heme oxygenase (staphylobilin-producing): CW734_17510.
* Cob(I)alamin => Cobamide coenzyme. ATP + Cob(I)alamin <=> Triphosphate + Cobamide coenzyme (R01492, EC 2.5.1.17). Catalysed by cob(I)alamin adenosyltransferase: CW734_14415, CW734_06415, CW734_05370.
* L-Threonine O-3-phosphate => D-1-Aminopropan-2-ol O-phosphate. L-Threonine O-3-phosphate <=> D-1-Aminopropan-2-ol O-phosphate + CO2 (R06530, EC 4.1.1.81). Catalysed by threonine-phosphate decarboxylase: CW734_14440.
* Cobinamide => Adenosyl cobinamide. ATP + Cobinamide <=> Triphosphate + Adenosyl cobinamide (R07268, EC 2.5.1.17). Catalysed by cob(I)alamin adenosyltransferase: CW734_14415, CW734_06415, CW734_05370.

Name of this pathway: Porphyrin metabolism - Planococcus sp. MB-3u-03
KEGG pathway plx00860
Class: Metabolism > Metabolism of cofactors and vitamins

Porphyrins are a group of chemical compounds with the backbone ring structure consisting of four linked pyrrole units. Metal complexes of porphyrins, as well as those of corrinoids with the one-carbon shorter ring structure, play important biological roles. They include iron-containing heme, magnesium-containing chlorophyll, nickel-containing coenzyme F430 and cobalt-containing cobamide (such as vitamin B12 coenzyme) as shown in this map.
